Model Exported from COBRA Toolbox (emilpaulitz/PCM), a genome-scale metabolic model of an organism or community that the file does not name: subsystems with one or two reactions (part 2 of 3)

phosphatidic acid synthesis, chloroplast
1. 1-acyl-sn-glycerol-3-phosphate acyltransferase (LPAT_h1), EC 2.3.1.n4
   [FA0706] 16:0-acp [Hexadecanoyl-[acyl-carrier-protein]] [chloroplast] + [GP1005] LPA(16:0/0:0) [chloroplastMembrane] => holo-[acyl-carrier-protein] [chloroplast] + [GP1001] PA(16:0/16:0) [chloroplastMembrane]
   Evidence: PMID 15169931
2. 1-acyl-sn-glycerol-3-phosphate acyltransferase (LPAT_h2), EC 2.3.1.n4
   [FA0706] 16:0-acp [Hexadecanoyl-[acyl-carrier-protein]] [chloroplast] + [GP1005] LPA(18:1(9Z)/0:0), prokaryotic [chloroplastMembrane] => holo-[acyl-carrier-protein] [chloroplast] + [GP1001] PA(18:1(9Z)/16:0), prokaryotic [chloroplastMembrane]
   Evidence: PMID 15169931

CDP-diacylglycerol synthesis, chloroplast
1. CDP-diacylglycerol synthase (CDS_h), EC 2.7.7.41
   Cytidine triphosphate [chloroplast] + H+, proton [chloroplast] + [GP1001] PA(18:1(9Z)/16:0), prokaryotic [chloroplastMembrane] => Diphosphate, Pyrophosphate [chloroplast] + [GP1301] CDP-DG(18:1(9Z)/16:0), prokaryotic [chloroplastMembrane]
   Genes: LOC112282624

phosphatidylglycerol synthesis, chloroplast
1. omega-6 fatty acid desaturase, chloroplastic (FAD6_h14), EC 1.14.19.23
   O2, oxygen [chloroplast] + 2 H+, proton [chloroplast] + 2 Reduced ferredoxin [chloroplast] + [GP0401] PG(18:1(9Z)/16:1(3E)), prokaryotic [chloroplastMembrane] => 2 H2O, water [chloroplast] + 2 Oxidized ferredoxin [chloroplast] + [GP0401] PG(18:2(9Z,12Z)/16:1(3E)), prokaryotic [chloroplastMembrane]
   Genes: LOC112289446 or LOC112292746
2. phosphatidylglycerol-phosphate phosphatase (PGPP_h), EC 3.1.3.27
   H2O, water [chloroplast] + [GP0501] PGP(18:1(9Z)/16:0), prokaryotic [chloroplastMembrane] => Orthophosphate [chloroplast] + [GP0401] PG(18:1(9Z)/16:0), prokaryotic [chloroplastMembrane]

phosphatidylglycerophosphate synthesis, chloroplast
1. phosphatidylglycerol-phosphate synthase (PGPS_h), EC 2.7.8.5
   sn-Glycerol 3-phosphate [chloroplast] + [GP1301] CDP-DG(18:1(9Z)/16:0), prokaryotic [chloroplastMembrane] => Cytidine 5-monophosphate [chloroplast] + H+, proton [chloroplast] + [GP0501] PGP(18:1(9Z)/16:0), prokaryotic [chloroplastMembrane]

sulfolipid synthesis, prokaryotic pathway
1. sulfoquinovosyl transferase (SQD2), EC 2.4.1.-
   UDP-6-sulfoquinovose [chloroplast] + [GL0201] DG(18:1(9Z)/16:0), prokaryotic [chloroplastMembrane] => Uridine diphosphate [chloroplast] + H+, proton [chloroplast] + [GL0501] SQDG(18:1(9Z)/16:0), prokaryotic [chloroplastMembrane]
2. omega-6 fatty acid desaturase, chloroplastic (FAD6_h15), EC 1.14.19.23
   O2, oxygen [chloroplast] + 2 H+, proton [chloroplast] + 2 Reduced ferredoxin [chloroplast] + [GL0501] SQDG(18:1(9Z)/16:0), prokaryotic [chloroplastMembrane] => 2 H2O, water [chloroplast] + 2 Oxidized ferredoxin [chloroplast] + [GL0501] SQDG(18:2(9Z,12Z)/16:0), prokaryotic [chloroplastMembrane]
   Genes: LOC112289446 or LOC112292746

MetaCyc:sulfoquinovosyl diacylglycerol biosynthesis
1. UDP-sulfoquinovose synthase (SQD1), EC 3.13.1.1
   UDP-Glucose + H+, proton + Sulfite => H2O, water + UDP-6-sulfoquinovose  (chloroplast)
   Genes: LOC112287615

lipid remodeling, heat shock stress
1. heat Inducible Lipase (HIL_h3), EC 3.1.1.-
   H2O, water [chloroplast] + [GL0501] MGDG(18:2(9Z,12Z)_18:3(9Z,12Z,15Z)) [chloroplastMembrane] => H+, proton [chloroplast] + [FA0101] FA 18:3(9Z,12Z,15Z) [chloroplastMembrane] + [GL0401] MGMG(0:0/18:2(9Z,12Z)) [chloroplast]

MetaCyc:alpha-linolenate metabolites biosynthesis
1. 13-lipoperoxidase (LOX_h), EC 1.13.11.12
   O2, oxygen [chloroplast] + [FA0101] FA 18:3(9Z,12Z,15Z) [chloroplastMembrane] => [FA0200] FA 18:3;O2 [(9Z,11E,15Z)-(13S)-Hydroperoxyoctadeca-9,11,15-trienoate] [chloroplastMembrane]
   Genes: LOC112289962
2. rxn07654 (R07864), EC 1.13.11.12
   O2, oxygen + (9Z,12Z,15Z)-Octadecatrienoic acid => 9(S)-HPOT  (chloroplast)
   Genes: LOC112289962
   Note: Imported from aragem model, gpr from Uniprot

MetaCyc:jasmonic acid biosynthesis
1. 13-lipoperoxidase (LOX_h), EC 1.13.11.12
   O2, oxygen [chloroplast] + [FA0101] FA 18:3(9Z,12Z,15Z) [chloroplastMembrane] => [FA0200] FA 18:3;O2 [(9Z,11E,15Z)-(13S)-Hydroperoxyoctadeca-9,11,15-trienoate] [chloroplastMembrane]
   Genes: LOC112289962

MetaCyc:traumatin and (Z)-3-hexen-1-yl acetate biosynthesis
1. 13-lipoperoxidase (LOX_h), EC 1.13.11.12
   O2, oxygen [chloroplast] + [FA0101] FA 18:3(9Z,12Z,15Z) [chloroplastMembrane] => [FA0200] FA 18:3;O2 [(9Z,11E,15Z)-(13S)-Hydroperoxyoctadeca-9,11,15-trienoate] [chloroplastMembrane]
   Genes: LOC112289962

oxylipin metabolism
1. 13-lipoperoxidase (LOX_h), EC 1.13.11.12
   O2, oxygen [chloroplast] + [FA0101] FA 18:3(9Z,12Z,15Z) [chloroplastMembrane] => [FA0200] FA 18:3;O2 [(9Z,11E,15Z)-(13S)-Hydroperoxyoctadeca-9,11,15-trienoate] [chloroplastMembrane]
   Genes: LOC112289962

MetaCyc:geranyl diphosphate biosynthesis
1. dimethylallyltranstransferase_d0 (DMAT_h), EC 2.5.1.1
   [PR0101] Isopentenyl_diphosphate + Dimethylallyl_diphosphate => Diphosphate, Pyrophosphate + Geranyl_diphosphate  (chloroplast)

MetaCyc:trans, trans-farnesyl diphosphate biosynthesis
1. dimethylallyltranstransferase_d0 (DMAT_h), EC 2.5.1.1
   [PR0101] Isopentenyl_diphosphate + Dimethylallyl_diphosphate => Diphosphate, Pyrophosphate + Geranyl_diphosphate  (chloroplast)
2. (2E,6E)-farnesyl diphosphate synthase (FPPS_h), EC 2.5.1.10
   [PR0101] Isopentenyl_diphosphate + Geranyl_diphosphate => Diphosphate, Pyrophosphate + [PR010301] trans_trans-Farnesyl_diphosphate  (chloroplast)

MetaCyc:polyisoprenoid biosynthesis
1. (2E,6E)-farnesyl diphosphate synthase (FPPS_h), EC 2.5.1.10
   [PR0101] Isopentenyl_diphosphate + Geranyl_diphosphate => Diphosphate, Pyrophosphate + [PR010301] trans_trans-Farnesyl_diphosphate  (chloroplast)

MetaCyc:geranylgeranyl diphosphate biosynthesis
1. geranylgeranyl pyrophosphate synthetase d0 (GPPS_h), EC 2.5.1.29
   [PR0101] Isopentenyl_diphosphate + [PR010301] trans_trans-Farnesyl_diphosphate <=> Diphosphate, Pyrophosphate + Geranylgeranyl_diphosphate  (chloroplast)

MetaCyc:plaunotol biosynthesis
1. geranylgeranyl pyrophosphate synthetase d0 (GPPS_h), EC 2.5.1.29
   [PR0101] Isopentenyl_diphosphate + [PR010301] trans_trans-Farnesyl_diphosphate <=> Diphosphate, Pyrophosphate + Geranylgeranyl_diphosphate  (chloroplast)

Redox cofactors
1. Alternative NAD(P)H-ubiquinone oxidoreductase C1 (AOX4_h), EC 1.10.3.11
   O2, oxygen + 2 Plastoquinol-9 => 2 H2O, water + 2 Plastoquinone-9  (chloroplast)

MetaCyc:alpha-carotene biosynthesis
1. carotenoid psi-end group lyase (decyclizing); 5.5.1.18 (R06963)
   Lycopene => delta-Carotene  (chloroplast)
2. carotenoid beta-end group lyase (decyclizing); 5.5.1.19 (R06962)
   delta-Carotene => alpha-Carotene  (chloroplast)

MetaCyc:lutein biosynthesis
1. carotenoid beta-end group lyase (decyclizing); 5.5.1.19 (R06962)
   delta-Carotene => alpha-Carotene  (chloroplast)

MetaCyc:L-asparagine biosynthesis I
1. L-aspartate:L-glutamine amido-ligase (AMP-forming) (R00578), EC 6.3.5.4
   H2O, water + Adenosine 5-triphosphate + Aspartate + Glutamine => Diphosphate, Pyrophosphate + Adenosine 5-monophosphate + Glutamate + H+, proton + L-Asparagine  (chloroplast)

MetaCyc:NAD(P)/NADPH interconversion
1. NADPH:NAD+ oxidoreductase (R00112)
   NAD+ + NADPH <=> NADH + NADP+  (chloroplast)
2. ATP:NADH 2'-phosphotransferase (R00105), EC 2.7.1.86
   Adenosine 5-triphosphate + NADH => NADPH + Adenosine 5-diphosphate + H+, proton  (chloroplast)
   Genes: Potri.001G256100 or Potri.009G051500 or Potri.T085300 or Potri.011G104400 or Potri.T085900
   Note: Evidence and GPR from Uniprot or BRENDA

MetaCyc:4-aminobenzoate biosynthesis I
1. chorismate:L-glutamine aminotransferase; 2.6.1.85 (R01716)
   Glutamine + H+, proton + Chorismate => Glutamate + 4-Amino-4-deoxychorismate  (chloroplast)
2. 4-amino-4-deoxychorismate pyruvate-lyase; 4.1.3.38 (R05553)
   4-Amino-4-deoxychorismate => Pyruvate + H+, proton + 4-Aminobenzoate; p-ABA  (chloroplast)

MetaCyc:trans-zeatin biosynthesis
1. 2-isopentenyl-diphosphate:AMP delta2-isopentenyltransferase (R04038), EC 2.5.1.27
   Adenosine 5-monophosphate + 2 H+, proton + Dimethylallyl_diphosphate => Diphosphate, Pyrophosphate + N6-Prenyladenosine 5'-phosphate  (chloroplast)

MetaCyc:3-(4-hydroxyphenyl)pyruvate biosynthesis
1. L-tyrosine:2-oxoglutarate aminotransferase (R00734), EC 2.6.1.1, 2.6.1.9
   alpha-Ketoglutarate, 2-Oxoglutarate + H+, proton + L-Tyrosine <=> Glutamate + 3-(4-Hydroxyphenyl)pyruvate  (chloroplast)
   Genes: LOC112289009 or lcl_NC_037253.1_prot_XP_024389638.1_1410

MetaCyc:gamma-glutamyl cycle
1. L-cysteinylglycine dipeptidase (R00899), EC 3.4.11.1, 3.4.11.2, 3.4.11.23, 3.4.13.-
   H2O, water + Cys-Gly => Glycine + Cysteine  (chloroplast)
   Genes: LOC112277956 or LOC112295126
   Note: Imported from aragem model, gpr from Uniprot
2. 5-oxo-L-proline amidohydrolase (ATP-hydrolysing) (R00251), EC 3.5.2.9
   2 H2O, water + Adenosine 5-triphosphate + 5-Oxoproline => Adenosine 5-diphosphate + Orthophosphate + Glutamate + 2 H+, proton  (chloroplast)
   Genes: Potri.017G124400 or Potri.004G091000
   Note: Evidence and GPR from Uniprot or BRENDA

MetaCyc:glutathione degradation
1. L-cysteinylglycine dipeptidase (R00899), EC 3.4.11.1, 3.4.11.2, 3.4.11.23, 3.4.13.-
   H2O, water + Cys-Gly => Glycine + Cysteine  (chloroplast)
   Genes: LOC112277956 or LOC112295126
   Note: Imported from aragem model, gpr from Uniprot

MetaCyc:pyrimidine salvage pathway
1. GTP:uridine 5'-phosphotransferase (R00968), EC 2.7.1.48
   Guanosine triphosphate + Uridine => Guanosine diphosphate + H+, proton + Uridine 5-phosphate  (chloroplast)
   Genes: lcl_NC_037267.1_prot_XP_024396829.1_447 or lcl_NC_037267.1_prot_XP_024396830.1_448 or lcl_NC_037267.1_prot_XP_024396831.1_449 or lcl_NC_037267.1_prot_XP_024396832.1_450 or lcl_NC_037267.1_prot_XP_024396833.1_451
   Note: Imported from aragem model, gpr from Uniprot
2. UMP:diphosphate phospho-alpha-D-ribosyltransferase (R00966), EC 2.4.2.9
   Diphosphate, Pyrophosphate + Uridine 5-phosphate <=> Uracil + 5-Phosphoribosyl 1-pyrophosphate  (chloroplast)
   Genes: LOC112286473

MetaCyc:phytate degradation I
1. 1D-myo-inositol 1-phosphate phosphohydrolase (R01185), EC 3.1.3.25
   H2O, water + Inositol 1-phosphate => Orthophosphate + 2 H+, proton + myo-Inositol  (chloroplast)
   Genes: LOC112273961 or LOC112274450
   Note: Imported from aragem model, gpr from Uniprot

MetaCyc:D-myo-inositol (1,4,5)-trisphosphate degradation
1. 1D-myo-inositol 4-phosphate phosphohydrolase (R01186), EC 3.1.3.25
   H2O, water + myo-Inositol 4-phosphate => Orthophosphate + 2 H+, proton + myo-Inositol  (chloroplast)
   Genes: LOC112273961 or LOC112274450
   Note: Imported from aragem model, gpr from Uniprot

MetaCyc:myo-inositol biosynthesis
1. 1D-myo-inositol 3-phosphate phosphohydrolase (R01187), EC 3.1.3.25
   H2O, water + 1D-myo-Inositol 3-phosphate => Orthophosphate + 2 H+, proton + myo-Inositol  (chloroplast)
   Genes: LOC112273961 or LOC112274450
   Note: Imported from aragem model, gpr from Uniprot

MetaCyc:methylglyoxal degradation I
1. (R)-S-Lactoylglutathione hydrolase (R01736), EC 3.1.2.6
   H2O, water + (R)-S-Lactoylglutathione <=> Glutathione + 2 H+, proton + (R)-Lactate  (chloroplast)
   Genes: LOC112280098
2. (R)-S-Lactoylglutathione methylglyoxal-lyase (isomerizing) (R02530), EC 4.4.1.5
   (R)-S-Lactoylglutathione <=> Glutathione + H+, proton + Methylglyoxal  (chloroplast)
   Genes: LOC112278478 or LOC112282214 or LOC112288068 or lcl_NC_037257.1_prot_XP_024375351.1_184 or lcl_NC_037257.1_prot_XP_024375352.1_185

MetaCyc:methylglyoxal degradation VIII
1. (R)-S-Lactoylglutathione hydrolase (R01736), EC 3.1.2.6
   H2O, water + (R)-S-Lactoylglutathione <=> Glutathione + 2 H+, proton + (R)-Lactate  (chloroplast)
   Genes: LOC112280098
2. (R)-S-Lactoylglutathione methylglyoxal-lyase (isomerizing) (R02530), EC 4.4.1.5
   (R)-S-Lactoylglutathione <=> Glutathione + H+, proton + Methylglyoxal  (chloroplast)
   Genes: LOC112278478 or LOC112282214 or LOC112288068 or lcl_NC_037257.1_prot_XP_024375351.1_184 or lcl_NC_037257.1_prot_XP_024375352.1_185

MetaCyc:guanosine deoxyribonucleotides de novo biosynthesis I
1. ATP:dGDP phosphotransferase (R01857), EC 2.7.4.6
   Adenosine 5-triphosphate + H+, proton + dGDP => Adenosine 5-diphosphate + dGTP  (chloroplast)
   Genes: LOC112289340 or LOC112290442 or lcl_NC_037268.1_prot_XP_024398553.1_1052

MetaCyc:lysine degradation II
1. 2-oxoadipate dehydrogenase complex (R01933), EC 1.2.1.-
   NAD+ + CoA + 3 H+, proton + 2-Oxoadipate => NADH + CO2, carbon dioxide + Glutaryl-CoA  (chloroplast)
   Genes: lcl_NC_037253.1_prot_XP_024383301.1_939 or lcl_NC_037254.1_prot_XP_024365787.1_1904 or lcl_NC_037254.1_prot_XP_024368178.1_1897 or lcl_NC_037259.1_prot_XP_024380419.1_1099 or lcl_NC_037259.1_prot_XP_024380627.1_1100 or lcl_NC_037259.1_prot_XP_024380628.1_1101 or lcl_NC_037259.1_prot_XP_024380629.1_1102 or lcl_NC_037263.1_prot_XP_024388734.1_1078
   Note: Imported from aragem model, gpr from Uniprot

MetaCyc:lysine degradation III
1. 2-oxoadipate dehydrogenase complex (R01933), EC 1.2.1.-
   NAD+ + CoA + 3 H+, proton + 2-Oxoadipate => NADH + CO2, carbon dioxide + Glutaryl-CoA  (chloroplast)
   Genes: lcl_NC_037253.1_prot_XP_024383301.1_939 or lcl_NC_037254.1_prot_XP_024365787.1_1904 or lcl_NC_037254.1_prot_XP_024368178.1_1897 or lcl_NC_037259.1_prot_XP_024380419.1_1099 or lcl_NC_037259.1_prot_XP_024380627.1_1100 or lcl_NC_037259.1_prot_XP_024380628.1_1101 or lcl_NC_037259.1_prot_XP_024380629.1_1102 or lcl_NC_037263.1_prot_XP_024388734.1_1078
   Note: Imported from aragem model, gpr from Uniprot

MetaCyc:pyrimidine deoxyribonucleotide phosphorylation
1. ATP:dTDP phosphotransferase (R02093), EC 2.7.4.6
   Adenosine 5-triphosphate + H+, proton + dTDP <=> Adenosine 5-diphosphate + dTTP  (chloroplast)
   Genes: LOC112289340 or LOC112290442 or lcl_NC_037268.1_prot_XP_024398553.1_1052
2. ATP:dCDP phosphotransferase (R02326), EC 2.7.4.6
   Adenosine 5-triphosphate + H+, proton + dCDP <=> Adenosine 5-diphosphate + dCTP  (chloroplast)
   Genes: LOC112289340 or LOC112290442 or lcl_NC_037268.1_prot_XP_024398553.1_1052

MetaCyc:putrescine degradation IV
1. 4-aminobutanal:NAD+ 1-oxidoreductase; (R02549), EC 1.2.1.19, 1.2.1.3
   H2O, water + NAD+ + 4-Aminobutyraldehyde => NADH + H+, proton + 4-Aminobutanoate  (chloroplast)
   Genes: LOC112295892
   Note: Imported from aragem model, gpr from Uniprot

MetaCyc:glycine betaine biosynthesis III (plants)
1. p-cumic alcohol:NAD+ oxidoreductase (R02565), EC 1.2.1.8
   H2O, water + NAD+ + Betaine aldehyde <=> NADH + 2 H+, proton + Betaine  (chloroplast)
   Genes: LOC112282775
   Note: Imported from aragem model, gpr from Uniprot

Lysine degradation
1. 4-trimethylammoniobutanal:NAD+ 1-oxidoreductase; (R03283), EC 1.2.1.3, 1.2.1.47
   H2O, water + NAD+ + 4-Trimethylammoniobutanal => NADH + H+, proton + 4-Trimethylammoniobutanoate  (chloroplast)
   Genes: LOC112282926 or LOC112295892
   Note: Imported from aragem model, gpr from Uniprot

MetaCyc:selenate reduction
1. ATP:selenate adenylyltransferase (R04929), EC 2.7.7.4
   Adenosine 5-triphosphate + H+, proton + Selenate => Diphosphate, Pyrophosphate + Adenylyl selenate  (chloroplast)
   Genes: LOC112273519 or LOC112276214
   Note: Imported from aragem model, gpr from Uniprot

Chloroalkane and chloroalkene degradation
1. chloroacetaldehyde:NAD+ oxidoreductase (R05286), EC 1.2.1.3
   H2O, water + NAD+ + Chloroacetaldehyde => NADH + H+, proton + Chloroacetic acid  (chloroplast)
   Genes: LOC112295892
   Note: Imported from aragem model, gpr from Uniprot

Limonene degradation
1. aldehyde:NAD+ oxidoreductase (R06366), EC 1.2.1.3
   H2O, water + NAD+ + Perillyl aldehyde => NADH + H+, proton + Perillic acid  (chloroplast)
   Genes: LOC112295892
   Note: Imported from aragem model, gpr from Uniprot

alpha-Linolenic acid metabolism
1. rxn07654 (R07864), EC 1.13.11.12
   O2, oxygen + (9Z,12Z,15Z)-Octadecatrienoic acid => 9(S)-HPOT  (chloroplast)
   Genes: LOC112289962
   Note: Imported from aragem model, gpr from Uniprot

MetaCyc:D-sorbitol degradation I
1. ATP:D-fructose 6-phosphotransferase (R03920), EC 2.7.1.1, 2.7.1.4
   Adenosine 5-triphosphate + H+, proton + beta-D-Fructose <=> Adenosine 5-diphosphate + D-Fructose 6-phosphate  (chloroplast)
   Genes: LOC112278449 or LOC112287299 or LOC112291479 or LOC112293591

MetaCyc:nonaprenyl diphosphate biosynthesis II
1. geranylgeranyl-diphosphate:isopentenyl-diphosphate transtransferase (adding 5 isopentenyl units; 2.5.1.85 (R09251)
   3 H+, proton + 5 [PR0101] Isopentenyl_diphosphate + Geranylgeranyl_diphosphate => 5 Diphosphate, Pyrophosphate + all-trans-Nonaprenyl diphosphate  (chloroplast)

MetaCyc:trans-lycopene biosynthesis II (oxygenic phototrophs and green sulfur bacteria)
1. 9,15,9'-tricis-zeta-carotene cis-trans-isomerase (R09655), EC 5.2.1.12
   9,15,9'-tricis-zeta-Carotene <=> 9,9'-dicis-zeta-Carotene  (chloroplast)
   Genes: LOC112288753

MetaCyc:salicylate biosynthesis I
1. chorismate hydroxymutase (R01717), EC 5.4.4.2
   2 H+, proton + Chorismate <=> Isochorismate  (chloroplast)

MetaCyc:salicylate biosynthesis II
1. chorismate hydroxymutase (R01717), EC 5.4.4.2
   2 H+, proton + Chorismate <=> Isochorismate  (chloroplast)

Salicylic acid biosynthesis
1. chorismate hydroxymutase (R01717), EC 5.4.4.2
   2 H+, proton + Chorismate <=> Isochorismate  (chloroplast)
2. Isochorismate transporter, precursor for SA production (Tr_IC)
   Isochorismate [chloroplast] => Isochorismate [cytosol]

MetaCyc:pyrimidine nucleobases salvage I
1. UMP:diphosphate phospho-alpha-D-ribosyltransferase (R00966), EC 2.4.2.9
   Diphosphate, Pyrophosphate + Uridine 5-phosphate <=> Uracil + 5-Phosphoribosyl 1-pyrophosphate  (chloroplast)
   Genes: LOC112286473

MetaCyc:4-amino-2-methyl-5-diphosphomethylpyrimidine biosynthesis I
1. 5-amino-1-(5-phospho-D-ribosyl)imidazole formate-lyase (decarboxylating, 4-amino-2-methyl-5-phosphomethylpyrimidine-forming) (R03472), EC 4.1.99.17
   S-Adenosylmethionine + 5-Aminoimidazole ribonucleotide <=> Formate + L-Methionine + H+, proton + 5'-Deoxyadenosine + 4-Amino-2-methyl-5-(phosphooxymethyl)pyrimidine + CO  (chloroplast)
   Genes: LOC112277400 or LOC112293430 or lcl_NC_037268.1_prot_XP_024398576.1_631 or lcl_NC_037268.1_prot_XP_024398577.1_632 or lcl_NC_037277.1_prot_XP_024365389.1_443 or lcl_NC_037277.1_prot_XP_024365390.1_444 or lcl_NC_037277.1_prot_XP_024365392.1_445

MetaCyc:mannitol degradation II
1. ATP:D-mannose 6-phosphotransferase (R01326), EC 2.7.1.1
   Adenosine 5-triphosphate + D-Mannose => Adenosine 5-diphosphate + H+, proton + D-Mannose 6-phosphate  (chloroplast)
   Genes: LOC112287299 or LOC112291479
2. D-mannose-6-phosphate aldose-ketose-isomerase (R00772), EC 5.3.1.8
   2 H+, proton + D-Mannose 6-phosphate => D-Fructose 6-phosphate  (chloroplast)
   Genes: Potri.004G099100 or Potri.017G115500
   Note: Evidence and GPR from Uniprot or BRENDA

MetaCyc:L-ascorbate biosynthesis I (plants, L-galactose pathway)
1. beta-L-galactose-1-phosphate phosphohydrolase (R07674), EC 3.1.3.93
   H2O, water + beta-L-Galactose 1-phosphate => Orthophosphate + 2 H+, proton + L-Galactose  (chloroplast)
   Genes: LOC112291813
   Note: Imported from aragem model, gpr from Uniprot

MetaCyc:vitamin E biosynthesis (tocotrienols)
1. S-adenosyl-L-methionine:6-geranylgeranyl-2-methylbenzene-1,4-diol C3-methyltransferase (R10710), EC 2.1.1.295
   S-Adenosylmethionine + 6-Geranylgeranyl-2-methylbenzene-1,4-diol <=> Adenosylhomocysteine + H+, proton + 6-Geranylgeranyl-2,3-dimethylbenzene-1,4-diol  (chloroplast)
   Genes: LOC112280584 or LOC112281506 or lcl_NC_037256.1_prot_XP_024373873.1_1046

Diterpenoid biosynthesis
1. ent-copalyl-diphosphate diphosphate-lyase (cyclizing, ent-isokaurene-forming) (R09903), EC 4.2.3.103
   ent-Copalyl diphosphate => Diphosphate, Pyrophosphate + 3 H+, proton + ent-Isokaurene  (chloroplast)
   Genes: lcl_NC_037259.1_prot_XP_024380398.1_137 or lcl_NC_037259.1_prot_XP_024380399.1_138 or lcl_NC_037259.1_prot_XP_024380400.1_139 or lcl_NC_037259.1_prot_XP_024380401.1_140
   Note: Imported from aragem model, gpr from Uniprot

MetaCyc:L-arginine degradation I (arginase pathway)
1. L-ornithine:2-oxo-acid aminotransferase (R00667), EC 2.6.1.13
   alpha-Ketoglutarate, 2-Oxoglutarate + L-Ornithine + H+, proton <=> Glutamate + L-glutamic  (chloroplast)
   Note: Evidence and GPR from Uniprot or BRENDA

MetaCyc:L-ornithine biosynthesis II
1. L-ornithine:2-oxo-acid aminotransferase (R00667), EC 2.6.1.13
   alpha-Ketoglutarate, 2-Oxoglutarate + L-Ornithine + H+, proton <=> Glutamate + L-glutamic  (chloroplast)
   Note: Evidence and GPR from Uniprot or BRENDA

MetaCyc:homocysteine and cysteine interconversion
1. L-serine hydro-lyase (adding homocysteine; L-cystathionine-forming) (R01290), EC 4.2.1.22
   Serine + Homocysteine <=> H2O, water + Cystathionine  (chloroplast)
   Genes: lcl_NC_037274.1_prot_XP_024360091.1_955
   Note: Evidence and GPR from Uniprot or BRENDA

Phosphonate and phosphinate metabolism
1. 2-phosphinomethylmalate hydro-lyase [3-phosphinomethylmalate-forming]; (R11408), EC 4.2.1.166
   2-Phosphinomethylmalate => 3-Phosphinomethylmalate  (chloroplast)
   Genes: lcl_NC_037261.1_prot_XP_024384493.1_1835
   Note: Evidence and GPR from Uniprot or BRENDA
2. 5-phospho-alpha-D-ribose 1,2-cyclic phosphate 2-phosphohydrolase (alpha-D-ribose 1,5-bisphosphate-forming) (R10205), EC 3.1.4.55
   H2O, water + alpha-D-Ribose 1,2-cyclic phosphate 5-phosphate => D-Ribose 1,5-bisphosphate  (chloroplast)
   Genes: Potri.003G040200 or Potri.011G081600 or Potri.003G036800
   Note: Evidence and GPR from Uniprot or BRENDA

MetaCyc:plastoquinol-9 biosynthesis I
1. 4-hydroxyphenylpyruvate:oxygen oxidoreductase (hydroxylating,decarboxylating); 1.13.11.27 (R02521)
   O2, oxygen + 3-(4-Hydroxyphenyl)pyruvate => CO2, carbon dioxide + Homogentisate  (chloroplast)
   Genes: AT1G06570

Sesquiterpenoid and triterpenoid biosynthesis
1. (2E,6E)-farnesol:NAD+ 1-oxidoreductase (R10412), EC 1.1.1.354
   NAD+ + (2E,6E)-Farnesol => NADH + H+, proton + 2-trans,6-trans-Farnesal  (chloroplast)
   Genes: GRMZM5G836994_T01.CDS
   Note: Evidence and GPR from Uniprot or BRENDA

Flavonoid biosynthesis
1. UDP-alpha-D-glucose:phloretin 2'-O-D-glucosyltransferase (R12088), EC 2.4.1.357
   UDP-Glucose + Phloretin => Uridine diphosphate + H+, proton + Phlorizin  (chloroplast)
   Genes: GRMZM2G114354_T05.CDS or GRMZM2G114354_T01.CDS or GRMZM2G114354_T03.CDS or GRMZM2G114354_T02.CDS or GRMZM2G114354_T04.CDS
   Note: Evidence and GPR from Uniprot or BRENDA

MetaCyc:octaprenyl diphosphate biosynthesis
1. (2E,6E)-farnesyl-diphosphate:isopentenyl-diphosphate farnesyltranstransferase (adding 5 isopentenyl units) (R09248), EC 2.5.1.90
   3 H+, proton + 5 [PR0101] Isopentenyl_diphosphate + [PR010301] trans_trans-Farnesyl_diphosphate => 5 Diphosphate, Pyrophosphate + all-trans-Octaprenyl diphosphate  (chloroplast)
   Genes: GRMZM2G112728_T05.CDS or GRMZM2G163809_T05.CDS or GRMZM2G112728_T03.CDS or GRMZM2G115077_T01.CDS or GRMZM2G112728_T01.CDS or GRMZM2G163809_T03.CDS or GRMZM2G163809_T06.CDS or GRMZM2G112728_T06.CDS or GRMZM2G112728_T04.CDS or GRMZM2G163809_T04.CDS or GRMZM2G112728_T02.CDS or GRMZM2G163809_T01.CDS or GRMZM2G163809_T02.CDS
   Note: Evidence and GPR from Uniprot or BRENDA

Styrene degradation
1. 4-fumarylacetoacetate fumarylhydrolase (R01364), EC 3.7.1.2
   2 H+, proton + Fumarate + Acetoacetate => H2O, water + 4-Fumarylacetoacetate  (chloroplast)
   Genes: GRMZM2G177937_T02.CDS or GRMZM2G177937_T01.CDS or GRMZM2G177937_T03.CDS or GRMZM2G088305_T01.CDS or GRMZM2G029566_T02.CDS or GRMZM2G093359_T02.CDS or GRMZM2G029566_T01.CDS or GRMZM2G093359_T01.CDS or GRMZM2G029566_T03.CDS
   Note: Evidence and GPR from Uniprot or BRENDA
2. AMID5 (R05551), EC 3.5.1.4
   H2O, water + H+, proton + Acrylamide => Ammonia + Acrylic acid  (chloroplast)
   Genes: GRMZM2G022192_T01.CDS or GRMZM5G819320_T01.CDS or GRMZM2G022192_T03.CDS or GRMZM5G819320_T02.CDS or GRMZM2G022192_T02.CDS or GRMZM2G443495_T02.CDS or GRMZM2G053466_T07.CDS or GRMZM2G169087_T01.CDS or GRMZM2G117614_T01.CDS or GRMZM2G053466_T08.CDS or GRMZM2G117614_T04.CDS or GRMZM2G111309_T01.CDS or GRMZM2G053466_T04.CDS or GRMZM2G443495_T04.CDS or GRMZM2G443495_T05.CDS or GRMZM2G159542_T02.CDS or GRMZM2G117614_T03.CDS or GRMZM2G443495_T01.CDS or GRMZM2G053466_T03.CDS or GRMZM2G159542_T01.CDS or GRMZM2G053466_T01.CDS or GRMZM2G053466_T02.CDS or GRMZM2G103825_T01.CDS or GRMZM2G023023_T01.CDS or GRMZM2G053466_T06.CDS or GRMZM2G443495_T03.CDS or GRMZM2G117614_T02.CDS or GRMZM2G053466_T05.CDS
   Note: Evidence and GPR from Uniprot or BRENDA

MetaCyc:L-arginine degradation X (arginine monooxygenase pathway)
1. 4-guanidinobutanamide amidohydrolase (R03180), EC 3.5.1.4
   H2O, water + H+, proton + 4-Guanidinobutanamide => Ammonia + 4-Guanidinobutanoate  (chloroplast)
   Genes: GRMZM2G022192_T01.CDS or GRMZM5G819320_T01.CDS or GRMZM2G022192_T03.CDS or GRMZM5G819320_T02.CDS or GRMZM2G022192_T02.CDS or GRMZM2G443495_T02.CDS or GRMZM2G053466_T07.CDS or GRMZM2G169087_T01.CDS or GRMZM2G117614_T01.CDS or GRMZM2G053466_T08.CDS or GRMZM2G117614_T04.CDS or GRMZM2G111309_T01.CDS or GRMZM2G053466_T04.CDS or GRMZM2G443495_T04.CDS or GRMZM2G443495_T05.CDS or GRMZM2G159542_T02.CDS or GRMZM2G117614_T03.CDS or GRMZM2G443495_T01.CDS or GRMZM2G053466_T03.CDS or GRMZM2G159542_T01.CDS or GRMZM2G053466_T01.CDS or GRMZM2G053466_T02.CDS or GRMZM2G103825_T01.CDS or GRMZM2G023023_T01.CDS or GRMZM2G053466_T06.CDS or GRMZM2G443495_T03.CDS or GRMZM2G117614_T02.CDS or GRMZM2G053466_T05.CDS
   Note: Evidence and GPR from Uniprot or BRENDA

MetaCyc:indole-3-acetate biosynthesis II
1. indole-3-acetamide amidohydrolase (R03096), EC 3.5.1.4
   H2O, water + H+, proton + (Indol-3-yl)acetamide => Ammonia + Indole-3-acetate  (chloroplast)
   Genes: GRMZM2G022192_T01.CDS or GRMZM5G819320_T01.CDS or GRMZM2G022192_T03.CDS or GRMZM5G819320_T02.CDS or GRMZM2G022192_T02.CDS or GRMZM2G443495_T02.CDS or GRMZM2G053466_T07.CDS or GRMZM2G169087_T01.CDS or GRMZM2G117614_T01.CDS or GRMZM2G053466_T08.CDS or GRMZM2G117614_T04.CDS or GRMZM2G111309_T01.CDS or GRMZM2G053466_T04.CDS or GRMZM2G443495_T04.CDS or GRMZM2G443495_T05.CDS or GRMZM2G159542_T02.CDS or GRMZM2G117614_T03.CDS or GRMZM2G443495_T01.CDS or GRMZM2G053466_T03.CDS or GRMZM2G159542_T01.CDS or GRMZM2G053466_T01.CDS or GRMZM2G053466_T02.CDS or GRMZM2G103825_T01.CDS or GRMZM2G023023_T01.CDS or GRMZM2G053466_T06.CDS or GRMZM2G443495_T03.CDS or GRMZM2G117614_T02.CDS or GRMZM2G053466_T05.CDS
   Note: Evidence and GPR from Uniprot or BRENDA